Biosynthesis of vancomycin group antibiotics in Escherichia coli (strain UTI89 / UPEC)
Subsystem of Path2Models BMID000000141092, a genome-scale metabolic model of Escherichia coli (strain UTI89 / UPEC). It holds 1 reaction and 4 genes.
The model assigns no subsystems; reactions are grouped by the KEGG pathway of their KEGG reaction, so a group may be only a fragment of its pathway. Arrows are two-way because the pipeline did not curate directions.

reaction | equation | compartment | EC | gene rule | PMID
dTDPglucose 4,6-hydro-lyase | H2O + dTDP-4-dehydro-6-deoxy-alpha-D-glucose <-> dTDP-alpha-D-glucose | intracellular | 4.2.1.46 | UTI89_C2312 or UTI89_C4344 or MetaCyc_GHPQ_2294_MONOMER or MetaCyc_GHPQ_4303_MONOMER | -

Genes: UTI89_C2312, UTI89_C4344, MetaCyc_GHPQ_2294_MONOMER, MetaCyc_GHPQ_4303_MONOMER